One subsystem of 251226_iABA974_updated_ETC (AzizBenA/iABA974_SoF1_GEM), a genome-scale metabolic model of an organism or community that the file does not name: 12 reactions and 16 genes.
The model file names no subsystems; reactions are grouped by the subsystem or pathway that their identifiers have in BiGG, VMH, KEGG or MetaCyc, so a group may be only a fragment of its pathway.

reaction | equation | compartment | EC | gene rule | PMID
L-arginine transport via ABC system | L-Arginine [extracellular space] + ATP [cytosol] + H2O [cytosol] → ADP [cytosol] + L-Arginine [cytosol] + H+ [cytosol] + Phosphate [cytosol] | several | 3.6.3.21 | AAFOLC_05565 or AAFOLC_08160 or AAFOLC_08165 or AAFOLC_11340 | -
L-asparagine transport via ABC system | L-Asparagine [extracellular space] + ATP [cytosol] + H2O [cytosol] → ADP [cytosol] + L-Asparagine [cytosol] + H+ [cytosol] + Phosphate [cytosol] | several | - | AAFOLC_05565 or AAFOLC_08165 or AAFOLC_11340 | -
Glycine transport via ABC system | ATP [cytosol] + Glycine [extracellular space] + H2O [cytosol] → ADP [cytosol] + Glycine [cytosol] + H+ [cytosol] + Phosphate [cytosol] | several | - | AAFOLC_05565 or AAFOLC_08165 or AAFOLC_11340 | -
L-lysine transport via ABC system | ATP [cytosol] + H2O [cytosol] + L-Lysine [extracellular space] → ADP [cytosol] + H+ [cytosol] + L-Lysine [cytosol] + Phosphate [cytosol] | several | 3.6.3.21 | AAFOLC_05565 or AAFOLC_08165 or AAFOLC_11340 | -
NAabc | ATP [cytosol] + H2O [cytosol] + Sodium [extracellular space] → ADP [cytosol] + H+ [cytosol] + Sodium [cytosol] + Phosphate [cytosol] | several | - | AAFOLC_16685 or AAFOLC_20755 | -
NO3abc | ATP [cytosol] + H2O [cytosol] + Nitrate [extracellular space] → ADP [cytosol] + H+ [cytosol] + Nitrate [cytosol] + Phosphate [cytosol] | several | - | AAFOLC_01820 or AAFOLC_10020 or (AAFOLC_07305 and AAFOLC_10025) | -
PHEabc | ATP [cytosol] + H2O [cytosol] + L-Phenylalanine [extracellular space] → ADP [cytosol] + H+ [cytosol] + L-Phenylalanine [cytosol] + Phosphate [cytosol] | several | - | AAFOLC_05565 or AAFOLC_08165 or AAFOLC_11340 | -
Raffinose transport via ABC system (import) | ATP [cytosol] + H2O [cytosol] + Raffinose [extracellular space] → ADP [cytosol] + H+ [cytosol] + Phosphate [cytosol] + Raffinose [cytosol] | several | - | AAFOLC_20365 | -
L-serine transport via ABC system | ATP [cytosol] + H2O [cytosol] + L-Serine [extracellular space] → ADP [cytosol] + H+ [cytosol] + Phosphate [cytosol] + L-Serine [cytosol] | several | - | AAFOLC_05565 or AAFOLC_08165 or AAFOLC_11340 | -
L-threonine transport via ABC system | ATP [cytosol] + H2O [cytosol] + L-Threonine [extracellular space] → ADP [cytosol] + H+ [cytosol] + Phosphate [cytosol] + L-Threonine [cytosol] | several | - | AAFOLC_05565 or AAFOLC_08165 or AAFOLC_11340 or (AAFOLC_11125 and AAFOLC_11135 and AAFOLC_11140 and AAFOLC_13235 and AAFOLC_22255) | -
TRPabc | ATP [cytosol] + H2O [cytosol] + L-Tryptophan [extracellular space] → ADP [cytosol] + H+ [cytosol] + Phosphate [cytosol] + L-Tryptophan [cytosol] | several | - | AAFOLC_05565 or AAFOLC_08165 or AAFOLC_11340 | -
TYRabc | ATP [cytosol] + H2O [cytosol] + L-Tyrosine [extracellular space] → ADP [cytosol] + H+ [cytosol] + Phosphate [cytosol] + L-Tyrosine [cytosol] | several | - | AAFOLC_05565 or AAFOLC_08165 or AAFOLC_11340 | -

Genes: AAFOLC_05565, AAFOLC_08160, AAFOLC_08165, AAFOLC_11340, AAFOLC_16685, AAFOLC_20755, AAFOLC_01820, AAFOLC_10020, AAFOLC_07305, AAFOLC_10025, AAFOLC_20365, AAFOLC_11125, AAFOLC_11135, AAFOLC_11140, AAFOLC_13235, AAFOLC_22255

Subsystem: ATP-driven transport